A KEGG organism pathway
Organism: Thiohalobacter thiocyanaticus (Prokaryotes > Bacteria > other Gammaproteobacteria > Thiohalobacter)
Projected from a reference pathway through KEGG orthologs, so not all of it need apply to this organism.

[Reaction sequence 1]
Step 1: Pyruvate => (S)-2-Acetolactate. (S)-2-Acetolactate + CO2 <=> 2 Pyruvate (R00226, EC 2.2.1.6). Catalysed by acetolactate synthase I/II/III large subunit: FOKN1_0371, FOKN1_0697, FOKN1_2608; acetolactate synthase I/III small subunit: FOKN1_2607.
Step 2: (S)-2-Acetolactate <=> 3-Hydroxy-3-methyl-2-oxobutanoic acid (R05071, EC 1.1.1.86). Catalysed by ketol-acid reductoisomerase: FOKN1_2606.
Step 3: 3-Hydroxy-3-methyl-2-oxobutanoic acid => (R)-2,3-Dihydroxy-3-methylbutanoate. (R)-2,3-Dihydroxy-3-methylbutanoate + NADP+ <=> 3-Hydroxy-3-methyl-2-oxobutanoic acid + NADPH + H+ (R04440, EC 1.1.1.86). Catalysed by ketol-acid reductoisomerase: FOKN1_2606.
* Alternative to steps 2-3: (S)-2-Acetolactate => (R)-2,3-Dihydroxy-3-methylbutanoate. (R)-2,3-Dihydroxy-3-methylbutanoate + NADP+ <=> (S)-2-Acetolactate + NADPH + H+ (R04439, EC 1.1.1.86). Catalysed by ketol-acid reductoisomerase: FOKN1_2606.
Step 4: (R)-2,3-Dihydroxy-3-methylbutanoate => 3-Methyl-2-oxobutanoic acid. (R)-2,3-Dihydroxy-3-methylbutanoate <=> 3-Methyl-2-oxobutanoic acid + H2O (R04441, EC 4.2.1.9). Catalysed by dihydroxy-acid dehydratase: FOKN1_0824.
Step 5: 3-Methyl-2-oxobutanoic acid <=> L-Valine. L-Valine + 2-Oxoglutarate <=> 3-Methyl-2-oxobutanoic acid + L-Glutamate (R01214, EC 2.6.1.42). Catalysed by branched-chain amino acid aminotransferase: FOKN1_0607.
Step 6: New starting compound: 2-Oxobutanoate => (S)-2-Aceto-2-hydroxybutanoate. Pyruvate + 2-Oxobutanoate <=> (S)-2-Aceto-2-hydroxybutanoate + CO2 (R08648, EC 2.2.1.6). Catalysed by acetolactate synthase I/II/III large subunit: FOKN1_0371, FOKN1_0697, FOKN1_2608; acetolactate synthase I/III small subunit: FOKN1_2607.
Step 7: (S)-2-Aceto-2-hydroxybutanoate <=> (R)-3-Hydroxy-3-methyl-2-oxopentanoate (R05069, EC 1.1.1.86). Catalysed by ketol-acid reductoisomerase: FOKN1_2606.
Step 8: (R)-3-Hydroxy-3-methyl-2-oxopentanoate => (R)-2,3-Dihydroxy-3-methylpentanoate. (R)-2,3-Dihydroxy-3-methylpentanoate + NADP+ <=> (R)-3-Hydroxy-3-methyl-2-oxopentanoate + NADPH + H+ (R05068, EC 1.1.1.86). Catalysed by ketol-acid reductoisomerase: FOKN1_2606.
Step 9: (R)-2,3-Dihydroxy-3-methylpentanoate => (S)-3-Methyl-2-oxopentanoic acid. (R)-2,3-Dihydroxy-3-methylpentanoate <=> (S)-3-Methyl-2-oxopentanoic acid + H2O (R05070, EC 4.2.1.9). Catalysed by dihydroxy-acid dehydratase: FOKN1_0824.
Step 10: (S)-3-Methyl-2-oxopentanoic acid <=> L-Isoleucine. L-Isoleucine + 2-Oxoglutarate <=> (S)-3-Methyl-2-oxopentanoic acid + L-Glutamate (R02199, EC 2.6.1.42). Catalysed by branched-chain amino acid aminotransferase: FOKN1_0607.

[Reaction sequence 2]
Step 1: L-Aspartate => 4-Phospho-L-aspartate. ATP + L-Aspartate <=> ADP + 4-Phospho-L-aspartate (R00480, EC 2.7.2.4). Catalysed by aspartate kinase: FOKN1_2423.
Step 2: 4-Phospho-L-aspartate => L-Aspartate 4-semialdehyde. L-Aspartate 4-semialdehyde + Orthophosphate + NADP+ <=> 4-Phospho-L-aspartate + NADPH + H+ (R02291, EC 1.2.1.11). Catalysed by aspartate-semialdehyde dehydrogenase: FOKN1_1550.
Step 3: L-Aspartate 4-semialdehyde => (2S,4S)-4-Hydroxy-2,3,4,5-tetrahydrodipicolinate. L-Aspartate 4-semialdehyde + Pyruvate <=> (2S,4S)-4-Hydroxy-2,3,4,5-tetrahydrodipicolinate + H2O (R10147, EC 4.3.3.7). Catalysed by 4-hydroxy-tetrahydrodipicolinate synthase: FOKN1_1170.
Step 4: (2S,4S)-4-Hydroxy-2,3,4,5-tetrahydrodipicolinate => 2,3,4,5-Tetrahydrodipicolinate. 2,3,4,5-Tetrahydrodipicolinate + NAD+ + H2O <=> (2S,4S)-4-Hydroxy-2,3,4,5-tetrahydrodipicolinate + NADH + H+ (R04198, EC 1.17.1.8). Catalysed by 4-hydroxy-tetrahydrodipicolinate reductase: FOKN1_1695. Alternatively: 2,3,4,5-Tetrahydrodipicolinate + NADP+ + H2O <=> (2S,4S)-4-Hydroxy-2,3,4,5-tetrahydrodipicolinate + NADPH + H+ (R04199, EC 1.17.1.8). Catalysed by 4-hydroxy-tetrahydrodipicolinate reductase: FOKN1_1695.
Step 5: 2,3,4,5-Tetrahydrodipicolinate => N-Succinyl-2-L-amino-6-oxoheptanedioate. Succinyl-CoA + 2,3,4,5-Tetrahydrodipicolinate + H2O <=> CoA + N-Succinyl-2-L-amino-6-oxoheptanedioate (R04365, EC 2.3.1.117). Catalysed by 2,3,4,5-tetrahydropyridine-2,6-dicarboxylate N-succinyltransferase: FOKN1_2088.
Step 6: N-Succinyl-2-L-amino-6-oxoheptanedioate => N-Succinyl-LL-2,6-diaminoheptanedioate. N-Succinyl-LL-2,6-diaminoheptanedioate + 2-Oxoglutarate <=> N-Succinyl-2-L-amino-6-oxoheptanedioate + L-Glutamate (R04475, EC 2.6.1.17). Catalysed by acetylornithine/N-succinyldiaminopimelate aminotransferase: FOKN1_2552; N-succinyldiaminopimelate aminotransferase: FOKN1_2087.
Step 7: N-Succinyl-LL-2,6-diaminoheptanedioate => LL-2,6-Diaminoheptanedioate. N-Succinyl-LL-2,6-diaminoheptanedioate + H2O <=> Succinate + LL-2,6-Diaminoheptanedioate (R02734, EC 3.5.1.18). Catalysed by succinyl-diaminopimelate desuccinylase: FOKN1_2107.
Step 8: LL-2,6-Diaminoheptanedioate <=> meso-2,6-Diaminoheptanedioate (R02735, EC 5.1.1.7). Catalysed by diaminopimelate epimerase: FOKN1_0306.
Step 9: meso-2,6-Diaminoheptanedioate => L-Lysine. meso-2,6-Diaminoheptanedioate <=> L-Lysine + CO2 (R00451, EC 4.1.1.20). Catalysed by diaminopimelate decarboxylase: FOKN1_0308.

[Reaction sequence 3]
Step 1: Phosphoenolpyruvate + D-Erythrose 4-phosphate => 2-Dehydro-3-deoxy-D-arabino-heptonate 7-phosphate. Phosphoenolpyruvate + D-Erythrose 4-phosphate + H2O <=> 2-Dehydro-3-deoxy-D-arabino-heptonate 7-phosphate + Orthophosphate (R01826, EC 2.5.1.54). Catalysed by 3-deoxy-7-phosphoheptulonate synthase: FOKN1_2145; 3-deoxy-7-phosphoheptulonate synthase: FOKN1_1798.
Step 2: 2-Dehydro-3-deoxy-D-arabino-heptonate 7-phosphate => 3-Dehydroquinate. 2-Dehydro-3-deoxy-D-arabino-heptonate 7-phosphate <=> 3-Dehydroquinate + Orthophosphate (R03083, EC 4.2.3.4). Catalysed by 3-dehydroquinate synthase: FOKN1_0074.
Step 3: 3-Dehydroquinate => 3-Dehydroshikimate. 3-Dehydroquinate <=> 3-Dehydroshikimate + H2O (R03084, EC 4.2.1.10). Catalysed by 3-dehydroquinate dehydratase II: FOKN1_0798.
Step 4: 3-Dehydroshikimate => Shikimate. Shikimate + NADP+ <=> 3-Dehydroshikimate + NADPH + H+ (R02413, EC 1.1.1.25). Catalysed by shikimate dehydrogenase: FOKN1_0269.
Step 5: Shikimate => Shikimate 3-phosphate. ATP + Shikimate <=> ADP + Shikimate 3-phosphate (R02412, EC 2.7.1.71). Catalysed by shikimate kinase: FOKN1_0073.
Step 6: Shikimate 3-phosphate => 5-O-(1-Carboxyvinyl)-3-phosphoshikimate. Phosphoenolpyruvate + Shikimate 3-phosphate <=> Orthophosphate + 5-O-(1-Carboxyvinyl)-3-phosphoshikimate (R03460, EC 2.5.1.19). Catalysed by 3-phosphoshikimate 1-carboxyvinyltransferase: FOKN1_2181.
Step 7: 5-O-(1-Carboxyvinyl)-3-phosphoshikimate => Chorismate. 5-O-(1-Carboxyvinyl)-3-phosphoshikimate <=> Chorismate + Orthophosphate (R01714, EC 4.2.3.5). Catalysed by chorismate synthase: FOKN1_1540.

[Reaction sequence 4 (genes listed for only part of it)]
Step 1: 5-Phospho-alpha-D-ribose 1-diphosphate => 1-(5-Phospho-D-ribosyl)-ATP. 1-(5-Phospho-D-ribosyl)-ATP + Diphosphate <=> ATP + 5-Phospho-alpha-D-ribose 1-diphosphate (R01071, EC 2.4.2.17). Catalysed by ATP phosphoribosyltransferase: FOKN1_1038; ATP phosphoribosyltransferase regulatory subunit: FOKN1_2493.
Step 2: 1-(5-Phospho-D-ribosyl)-ATP => Phosphoribosyl-AMP. 1-(5-Phospho-D-ribosyl)-ATP + H2O <=> Phosphoribosyl-AMP + Diphosphate (R04035, EC 3.6.1.31). Catalysed by phosphoribosyl-ATP pyrophosphohydrolase: FOKN1_0380.
Step 3: Phosphoribosyl-AMP => 5-(5-Phospho-D-ribosylaminoformimino)-1-(5-phosphoribosyl)-imidazole-4-carboxamide. Phosphoribosyl-AMP + H2O <=> 5-(5-Phospho-D-ribosylaminoformimino)-1-(5-phosphoribosyl)-imidazole-4-carboxamide (R04037, EC 3.5.4.19). Catalysed by phosphoribosyl-AMP cyclohydrolase: FOKN1_0381.
Step 4: 5-(5-Phospho-D-ribosylaminoformimino)-1-(5-phosphoribosyl)-imidazole-4-carboxamide <=> N-(5'-Phospho-D-1'-ribulosylformimino)-5-amino-1-(5''-phospho-D-ribosyl)-4-imidazolecarboxamide (R04640, EC 5.3.1.16). Catalysed by phosphoribosylformimino-5-aminoimidazole carboxamide ribotide isomerase: FOKN1_0383.
Step 5: N-(5'-Phospho-D-1'-ribulosylformimino)-5-amino-1-(5''-phospho-D-ribosyl)-4-imidazolecarboxamide => D-erythro-1-(Imidazol-4-yl)glycerol 3-phosphate. N-(5'-Phospho-D-1'-ribulosylformimino)-5-amino-1-(5''-phospho-D-ribosyl)-4-imidazolecarboxamide + L-Glutamine <=> D-erythro-1-(Imidazol-4-yl)glycerol 3-phosphate + 1-(5'-Phosphoribosyl)-5-amino-4-imidazolecarboxamide + L-Glutamate (R04558, EC 4.3.2.10). Catalysed by imidazole glycerol-phosphate synthase subunit HisF: FOKN1_0382; imidazole glycerol-phosphate synthase subunit HisH: FOKN1_0384.
Step 6: D-erythro-1-(Imidazol-4-yl)glycerol 3-phosphate => 3-(Imidazol-4-yl)-2-oxopropyl phosphate. D-erythro-1-(Imidazol-4-yl)glycerol 3-phosphate <=> 3-(Imidazol-4-yl)-2-oxopropyl phosphate + H2O (R03457, EC 4.2.1.19). Catalysed by imidazoleglycerol-phosphate dehydratase: FOKN1_0385.
Step 7: 3-(Imidazol-4-yl)-2-oxopropyl phosphate => L-Histidinol phosphate. L-Histidinol phosphate + 2-Oxoglutarate <=> 3-(Imidazol-4-yl)-2-oxopropyl phosphate + L-Glutamate (R03243, EC 2.6.1.9). Catalysed by histidinol-phosphate aminotransferase: FOKN1_1040, FOKN1_1253, FOKN1_2183.
Step 8: L-Histidinol phosphate => L-Histidinol. Reaction R03013. No gene is listed for this step.
Step 9: L-Histidinol => L-Histidinal. L-Histidinol + NAD+ <=> L-Histidinal + NADH + H+ (R03012, EC 1.1.1.23). Catalysed by histidinol dehydrogenase: FOKN1_1039.
Step 10: L-Histidinal => L-Histidine. L-Histidinal + H2O + NAD+ <=> L-Histidine + NADH + H+ (R01163, EC 1.1.1.23). Catalysed by histidinol dehydrogenase: FOKN1_1039.

[Reaction sequence 5]
Step 1: Chorismate => Anthranilate. Chorismate + Ammonia <=> Anthranilate + Pyruvate + H2O (R00985, EC 4.1.3.27). Catalysed by anthranilate synthase component I: FOKN1_2938; anthranilate synthase component II: FOKN1_2936. Alternatively: Chorismate + L-Glutamine <=> Anthranilate + Pyruvate + L-Glutamate (R00986, EC 4.1.3.27). Catalysed by anthranilate synthase component I: FOKN1_2938; anthranilate synthase component II: FOKN1_2936.
Step 2: Anthranilate => N-(5-Phospho-D-ribosyl)anthranilate. N-(5-Phospho-D-ribosyl)anthranilate + Diphosphate <=> Anthranilate + 5-Phospho-alpha-D-ribose 1-diphosphate (R01073, EC 2.4.2.18). Catalysed by anthranilate phosphoribosyltransferase: FOKN1_2935.
Step 3: N-(5-Phospho-D-ribosyl)anthranilate <=> 1-(2-Carboxyphenylamino)-1-deoxy-D-ribulose 5-phosphate (R03509, EC 5.3.1.24). Catalysed by phosphoribosylanthranilate isomerase: FOKN1_1557.
Step 4: 1-(2-Carboxyphenylamino)-1-deoxy-D-ribulose 5-phosphate => Indoleglycerol phosphate. 1-(2-Carboxyphenylamino)-1-deoxy-D-ribulose 5-phosphate <=> Indoleglycerol phosphate + CO2 + H2O (R03508, EC 4.1.1.48). Catalysed by indole-3-glycerol phosphate synthase: FOKN1_2934.
Step 5: Indoleglycerol phosphate => L-Tryptophan. L-Serine + Indoleglycerol phosphate <=> L-Tryptophan + D-Glyceraldehyde 3-phosphate + H2O (R02722, EC 4.2.1.20). Catalysed by tryptophan synthase alpha chain: FOKN1_1559; tryptophan synthase beta chain: FOKN1_1558; tryptophan synthase beta chain: FOKN1_1012.

[Reaction sequence 6]
Step 1: L-Glutamate => N-Acetyl-L-glutamate. Acetyl-CoA + L-Glutamate <=> CoA + N-Acetyl-L-glutamate (R00259, EC 2.3.1.1). Catalysed by glutamate N-acetyltransferase / amino-acid N-acetyltransferase: FOKN1_2656; amino-acid N-acetyltransferase: FOKN1_0819.
Step 2: N-Acetyl-L-glutamate => N-Acetyl-L-glutamate 5-phosphate. ATP + N-Acetyl-L-glutamate <=> ADP + N-Acetyl-L-glutamate 5-phosphate (R02649, EC 2.7.2.8). Catalysed by acetylglutamate kinase: FOKN1_3031.
Step 3: N-Acetyl-L-glutamate 5-phosphate => N-Acetyl-L-glutamate 5-semialdehyde. N-Acetyl-L-glutamate 5-semialdehyde + Orthophosphate + NADP+ <=> N-Acetyl-L-glutamate 5-phosphate + NADPH + H+ (R03443, EC 1.2.1.38). Catalysed by N-acetyl-gamma-glutamyl-phosphate reductase: FOKN1_2759.
Step 4: N-Acetyl-L-glutamate 5-semialdehyde => N-Acetylornithine. N-Acetylornithine + 2-Oxoglutarate <=> N-Acetyl-L-glutamate 5-semialdehyde + L-Glutamate (R02283, EC 2.6.1.11). Catalysed by acetylornithine/N-succinyldiaminopimelate aminotransferase: FOKN1_2552.
Step 5: N-Acetylornithine => L-Ornithine. N-Acetylornithine + H2O <=> Acetate + L-Ornithine (R00669, EC 3.5.1.16). Catalysed by acetylornithine deacetylase: FOKN1_0820, FOKN1_1621. Alternatively: N-Acetylornithine + L-Glutamate <=> L-Ornithine + N-Acetyl-L-glutamate (R02282, EC 2.3.1.35). Catalysed by glutamate N-acetyltransferase / amino-acid N-acetyltransferase: FOKN1_2656.

[Reaction sequence 7]
Step 1: Glycerone phosphate <=> D-Glyceraldehyde 3-phosphate. D-Glyceraldehyde 3-phosphate <=> Glycerone phosphate (R01015, EC 5.3.1.1). Catalysed by triosephosphate isomerase (TIM): FOKN1_1705.
Step 2: D-Glyceraldehyde 3-phosphate <=> 3-Phospho-D-glyceroyl phosphate. D-Glyceraldehyde 3-phosphate + Orthophosphate + NAD+ <=> 3-Phospho-D-glyceroyl phosphate + NADH + H+ (R01061, EC 1.2.1.12). Catalysed by glyceraldehyde 3-phosphate dehydrogenase (phosphorylating): FOKN1_2982.
Step 3: 3-Phospho-D-glyceroyl phosphate <=> 3-Phospho-D-glycerate. ATP + 3-Phospho-D-glycerate <=> ADP + 3-Phospho-D-glyceroyl phosphate (R01512, EC 2.7.2.3). Catalysed by phosphoglycerate kinase: FOKN1_2981.
Step 4: 3-Phospho-D-glycerate <=> 2-Phospho-D-glycerate. 2-Phospho-D-glycerate <=> 3-Phospho-D-glycerate (R01518, EC 5.4.2.11, 5.4.2.12). Catalysed by 2,3-bisphosphoglycerate-dependent phosphoglycerate mutase: FOKN1_1120; 2,3-bisphosphoglycerate-independent phosphoglycerate mutase: FOKN1_0289.
Step 5: 2-Phospho-D-glycerate <=> Phosphoenolpyruvate. 2-Phospho-D-glycerate <=> Phosphoenolpyruvate + H2O (R00658, EC 4.2.1.11). Catalysed by enolase 1/2/3: FOKN1_2056.
Step 6: Phosphoenolpyruvate => Pyruvate. ATP + Pyruvate <=> ADP + Phosphoenolpyruvate (R00200, EC 2.7.1.40). Catalysed by pyruvate kinase: FOKN1_2980.

[Reaction sequence 8]
Step 1: Oxaloacetate + Acetyl-CoA => Citrate. Citrate + CoA <=> Acetyl-CoA + H2O + Oxaloacetate (R00351, EC 2.3.3.1). Catalysed by citrate synthase: FOKN1_1843, FOKN1_2755.
Step 2: Citrate => Isocitrate. Citrate <=> cis-Aconitate + H2O (R01325, EC 4.2.1.3). Catalysed by aconitate hydratase: FOKN1_1996. Then: Isocitrate <=> cis-Aconitate + H2O (R01900, EC 4.2.1.3). Catalysed by aconitate hydratase: FOKN1_1996. Alternatively: Citrate <=> Isocitrate (R01324, EC 4.2.1.3). Catalysed by aconitate hydratase: FOKN1_1996.
Step 3: Isocitrate => 2-Oxoglutarate. Isocitrate + NADP+ <=> Oxalosuccinate + NADPH + H+ (R01899, EC 1.1.1.42). Catalysed by isocitrate dehydrogenase: FOKN1_1658, FOKN1_1990. Then: Oxalosuccinate <=> 2-Oxoglutarate + CO2 (R00268, EC 1.1.1.42). Catalysed by isocitrate dehydrogenase: FOKN1_1658, FOKN1_1990. Alternatively: Isocitrate + NADP+ <=> 2-Oxoglutarate + CO2 + NADPH + H+ (R00267, EC 1.1.1.42). Catalysed by isocitrate dehydrogenase: FOKN1_1658, FOKN1_1990.

[Reaction sequence 9]
Step 1: L-Glutamate => L-Glutamyl 5-phosphate. ATP + L-Glutamate <=> ADP + L-Glutamyl 5-phosphate (R00239, EC 2.7.2.11). Catalysed by glutamate 5-kinase: FOKN1_0903.
Step 2: L-Glutamyl 5-phosphate => L-Glutamate 5-semialdehyde. L-Glutamate 5-semialdehyde + Orthophosphate + NADP+ <=> L-Glutamyl 5-phosphate + NADPH + H+ (R03313, EC 1.2.1.41). Catalysed by glutamate-5-semialdehyde dehydrogenase: FOKN1_0992.
Step 3: L-Glutamate 5-semialdehyde => (S)-1-Pyrroline-5-carboxylate. L-Glutamate 5-semialdehyde <=> (S)-1-Pyrroline-5-carboxylate + H2O (R03314). Non-enzymatic.
Step 4: (S)-1-Pyrroline-5-carboxylate => L-Proline. L-Proline + NADP+ <=> (S)-1-Pyrroline-5-carboxylate + NADPH + H+ (R01251, EC 1.5.1.2). Catalysed by pyrroline-5-carboxylate reductase: FOKN1_3021.

[Reaction sequence 10]
Step 1: Carbamoyl phosphate + L-Ornithine => L-Citrulline. Carbamoyl phosphate + L-Ornithine <=> Orthophosphate + L-Citrulline (R01398, EC 2.1.3.3). Catalysed by ornithine carbamoyltransferase: FOKN1_2553.
Step 2: L-Citrulline + L-Aspartate => N-(L-Arginino)succinate. ATP + L-Citrulline + L-Aspartate <=> AMP + Diphosphate + N-(L-Arginino)succinate (R01954, EC 6.3.4.5). Catalysed by argininosuccinate synthase: FOKN1_2559.
Step 3: N-(L-Arginino)succinate => L-Arginine + Fumarate. N-(L-Arginino)succinate <=> Fumarate + L-Arginine (R01086, EC 4.3.2.1). Catalysed by argininosuccinate lyase: FOKN1_0321.

[Reaction sequence 11 (genes listed for only part of it)]
Step 1: L-Aspartate => 4-Phospho-L-aspartate. Reaction R00480 (FOKN1_2423), as in step 1 of reaction sequence 2.
Step 2: 4-Phospho-L-aspartate => L-Aspartate 4-semialdehyde. Reaction R02291 (FOKN1_1550), as in step 2 of reaction sequence 2.
Step 3: L-Aspartate 4-semialdehyde => L-Homoserine. L-Homoserine + NAD+ <=> L-Aspartate 4-semialdehyde + NADH + H+ (R01773, EC 1.1.1.3). Catalysed by homoserine dehydrogenase: FOKN1_2034. Alternatively: L-Homoserine + NADP+ <=> L-Aspartate 4-semialdehyde + NADPH + H+ (R01775, EC 1.1.1.3). Catalysed by homoserine dehydrogenase: FOKN1_2034.
Step 4: L-Homoserine => O-Succinyl-L-homoserine. Succinyl-CoA + L-Homoserine <=> CoA + O-Succinyl-L-homoserine (R01777, EC 2.3.1.46). Catalysed by homoserine O-succinyltransferase/O-acetyltransferase: FOKN1_0741.
Step 5: O-Succinyl-L-homoserine => L-Cystathionine. Reaction R03260. No gene is listed for this step.
Step 6: From the product of step 3: L-Homoserine => O-Phospho-L-homoserine. Reaction R01771. No gene is listed for this step.
Step 7: O-Phospho-L-homoserine => L-Cystathionine. Reaction R13363. No gene is listed for this step.
Step 8: L-Cystathionine => L-Homocysteine. Reaction R01286. No gene is listed for this step.
Step 9: L-Homocysteine => L-Methionine. 5-Methyltetrahydrofolate + L-Homocysteine <=> Tetrahydrofolate + L-Methionine (R00946, EC 2.1.1.13). Catalysed by 5-methyltetrahydrofolate--homocysteine methyltransferase: FOKN1_0423. Alternatively: 5-Methyltetrahydropteroyltri-L-glutamate + L-Homocysteine <=> Tetrahydropteroyltri-L-glutamate + L-Methionine (R04405, EC 2.1.1.14). Catalysed by 5-methyltetrahydropteroyltriglutamate--homocysteine methyltransferase: FOKN1_1138.

[Reaction sequence 12 (genes listed for only part of it)]
Step 1: D-Fructose 6-phosphate + D-Glyceraldehyde 3-phosphate <=> D-Erythrose 4-phosphate + D-Xylulose 5-phosphate (R01067, EC 2.2.1.1). Catalysed by transketolase: FOKN1_2983.
Step 2: D-Erythrose 4-phosphate + D-Fructose 6-phosphate <=> Sedoheptulose 7-phosphate + D-Glyceraldehyde 3-phosphate. Reaction R08575. No gene is listed for this step.
Step 3: Sedoheptulose 7-phosphate + D-Glyceraldehyde 3-phosphate <=> D-Ribose 5-phosphate + D-Xylulose 5-phosphate (R01641, EC 2.2.1.1). Catalysed by transketolase: FOKN1_2983.
Step 4: D-Xylulose 5-phosphate <=> D-Ribulose 5-phosphate. D-Ribulose 5-phosphate <=> D-Xylulose 5-phosphate (R01529, EC 5.1.3.1). Catalysed by ribulose-phosphate 3-epimerase: FOKN1_2940.
Step 5: D-Ribulose 5-phosphate <=> D-Ribose 5-phosphate. D-Ribose 5-phosphate <=> D-Ribulose 5-phosphate (R01056, EC 5.3.1.6). Catalysed by ribose 5-phosphate isomerase A: FOKN1_2920.

[Reaction sequence 13]
Step 1: Chorismate <=> Prephenate (R01715, EC 5.4.99.5). Catalysed by chorismate mutase / prephenate dehydratase: FOKN1_2184.
Step 2: Prephenate => 3-(4-Hydroxyphenyl)pyruvate. Prephenate + NAD+ <=> 3-(4-Hydroxyphenyl)pyruvate + CO2 + NADH + H+ (R01728, EC 1.3.1.12). Catalysed by prephenate dehydrogenase: FOKN1_2182.
Step 3: 3-(4-Hydroxyphenyl)pyruvate => L-Tyrosine. L-Tyrosine + 2-Oxoglutarate <=> 3-(4-Hydroxyphenyl)pyruvate + L-Glutamate (R00734, EC 2.6.1.1, 2.6.1.9). Catalysed by aspartate aminotransferase: FOKN1_2161; histidinol-phosphate aminotransferase: FOKN1_1040, FOKN1_1253, FOKN1_2183.

[Reaction sequence 14 (genes listed for only part of it)]
Step 1: Pyruvate => (R)-2-Methylmalate. Reaction R07399. No gene is listed for this step.
Step 2: (R)-2-Methylmalate => 2-Methylmaleate. (R)-2-Methylmalate <=> 2-Methylmaleate + H2O (R03896, EC 4.2.1.35). Catalysed by 3-isopropylmalate/(R)-2-methylmalate dehydratase large subunit: FOKN1_1547; 3-isopropylmalate/(R)-2-methylmalate dehydratase small subunit: FOKN1_1548.
Step 3: 2-Methylmaleate => D-erythro-3-Methylmalate. 2-Methylmaleate + H2O <=> D-erythro-3-Methylmalate (R03898, EC 4.2.1.35). Catalysed by 3-isopropylmalate/(R)-2-methylmalate dehydratase large subunit: FOKN1_1547; 3-isopropylmalate/(R)-2-methylmalate dehydratase small subunit: FOKN1_1548.
Step 4: D-erythro-3-Methylmalate => 2-Oxobutanoate. 2-Oxobutanoate + CO2 + NADH + H+ <=> D-erythro-3-Methylmalate + NAD+ (R00994, EC 1.1.1.85). Catalysed by 3-isopropylmalate dehydrogenase: FOKN1_1549.

[Reaction sequence 15 (genes listed for only part of it)]
Step 1: 3-Phospho-D-glycerate <=> 3-Phosphonooxypyruvate. 3-Phospho-D-glycerate + NAD+ <=> 3-Phosphonooxypyruvate + NADH + H+ (R01513, EC 1.1.1.95). Catalysed by D-3-phosphoglycerate dehydrogenase / 2-oxoglutarate reductase: FOKN1_2185.
Step 2: 3-Phosphonooxypyruvate <=> O-Phospho-L-serine. O-Phospho-L-serine + 2-Oxoglutarate <=> 3-Phosphonooxypyruvate + L-Glutamate (R04173, EC 2.6.1.52). Catalysed by phosphoserine aminotransferase: FOKN1_2186.
Step 3: O-Phospho-L-serine => L-Serine. Reaction R00582. No gene is listed for this step.

[Reaction sequence 16 (genes listed for only part of it)]
Step 1: D-Ribulose 5-phosphate + Formaldehyde <=> D-arabino-Hex-3-ulose 6-phosphate. Reaction R05338. No gene is listed for this step.
Step 2: D-arabino-Hex-3-ulose 6-phosphate <=> D-Fructose 6-phosphate. Reaction R05339. No gene is listed for this step.
Step 3: D-Fructose 6-phosphate <=> D-Fructose 1,6-bisphosphate. ATP + D-Fructose 6-phosphate <=> ADP + D-Fructose 1,6-bisphosphate (R00756, EC 2.7.1.11). Catalysed by ATP-dependent phosphofructokinase / diphosphate-dependent phosphofructokinase: FOKN1_0758.
Step 4: D-Fructose 1,6-bisphosphate <=> D-Glyceraldehyde 3-phosphate. D-Fructose 1,6-bisphosphate <=> Glycerone phosphate + D-Glyceraldehyde 3-phosphate (R01068, EC 4.1.2.13). Catalysed by fructose-bisphosphate aldolase, class I: FOKN1_1891; fructose-bisphosphate aldolase, class II: FOKN1_2254, FOKN1_2979; fructose-bisphosphate aldolase, class I: FOKN1_1543.

[Further reactions]
* N-Acetyl-L-citrulline => L-Citrulline. N-Acetyl-L-citrulline + H2O <=> Acetate + L-Citrulline (R09107, EC 3.5.1.16). Catalysed by acetylornithine deacetylase: FOKN1_0820, FOKN1_1621.
* L-Threonine => 2-Oxobutanoate. L-Threonine <=> 2-Oxobutanoate + Ammonia (R00996, EC 4.3.1.19). Catalysed by threonine dehydratase: FOKN1_2919.
* L-Methionine => S-Adenosyl-L-methionine. Orthophosphate + Diphosphate + S-Adenosyl-L-methionine <=> ATP + L-Methionine + H2O (R00177, EC 2.5.1.6). Catalysed by S-adenosylmethionine synthetase: FOKN1_2397, FOKN1_2986.
* O-Phospho-L-homoserine => L-Threonine. O-Phospho-L-homoserine + H2O <=> L-Threonine + Orthophosphate (R01466, EC 4.2.3.1). Catalysed by threonine synthase: FOKN1_2033.
* Prephenate => Phenylpyruvate. Prephenate <=> Phenylpyruvate + H2O + CO2 (R01373, EC 4.2.1.51). Catalysed by chorismate mutase / prephenate dehydratase: FOKN1_2184.
* Phenylpyruvate => L-Phenylalanine. L-Phenylalanine + 2-Oxoglutarate <=> Phenylpyruvate + L-Glutamate (R00694, EC 2.6.1.1, 2.6.1.9). Catalysed by aspartate aminotransferase: FOKN1_2161; histidinol-phosphate aminotransferase: FOKN1_1040, FOKN1_1253, FOKN1_2183.
* L-Arogenate => L-Phenylalanine. L-Arogenate <=> L-Phenylalanine + H2O + CO2 (R00691, EC 4.2.1.51). Catalysed by chorismate mutase / prephenate dehydratase: FOKN1_2184.
* L-Serine => O-Acetyl-L-serine. L-Serine + Acetyl-CoA <=> O-Acetyl-L-serine + CoA (R00586, EC 2.3.1.30). Catalysed by serine O-acetyltransferase: FOKN1_1226.
* D-Ribose 5-phosphate => 5-Phospho-alpha-D-ribose 1-diphosphate. ATP + D-Ribose 5-phosphate <=> AMP + 5-Phospho-alpha-D-ribose 1-diphosphate (R01049, EC 2.7.6.1). Catalysed by ribose-phosphate pyrophosphokinase: FOKN1_2623, FOKN1_2832.
* Pyruvate => Oxaloacetate. ATP + Pyruvate + HCO3- <=> ADP + Orthophosphate + Oxaloacetate (R00344, EC 6.4.1.1). Catalysed by pyruvate carboxylase subunit A: FOKN1_1830; pyruvate carboxylase subunit B: FOKN1_1828.
* 3-Methyl-2-oxobutanoic acid => alpha-Isopropylmalate. alpha-Isopropylmalate + CoA <=> Acetyl-CoA + 3-Methyl-2-oxobutanoic acid + H2O (R01213, EC 2.3.3.13). Catalysed by 2-isopropylmalate synthase: FOKN1_2598.
* alpha-Isopropylmalate => (2R,3S)-3-Isopropylmalate. (2R,3S)-3-Isopropylmalate <=> alpha-Isopropylmalate (R10170, EC 4.2.1.33). Catalysed by 3-isopropylmalate/(R)-2-methylmalate dehydratase large subunit: FOKN1_1547; 3-isopropylmalate/(R)-2-methylmalate dehydratase small subunit: FOKN1_1548.
* (2R,3S)-3-Isopropylmalate => 4-Methyl-2-oxopentanoate. (2R,3S)-3-Isopropylmalate + NAD+ <=> 4-Methyl-2-oxopentanoate + CO2 + NADH + H+ (R10052, EC 1.1.1.85). Catalysed by 3-isopropylmalate dehydrogenase: FOKN1_1549.
* L-Aspartate <=> Oxaloacetate. L-Aspartate + 2-Oxoglutarate <=> Oxaloacetate + L-Glutamate (R00355, EC 2.6.1.1). Catalysed by aspartate aminotransferase: FOKN1_2161.
* L-Aspartate => L-Asparagine. ATP + L-Aspartate + L-Glutamine + H2O <=> AMP + Diphosphate + L-Asparagine + L-Glutamate (R00578, EC 6.3.5.4). Catalysed by asparagine synthase (glutamine-hydrolysing): FOKN1_0930, FOKN1_2169, FOKN1_2315, FOKN1_2322, FOKN1_2548.
* L-Glutamate => L-Glutamine. ATP + L-Glutamate + Ammonia <=> ADP + Orthophosphate + L-Glutamine (R00253, EC 6.3.1.2). Catalysed by glutamine synthetase: FOKN1_0182.
* L-Glutamine => L-Glutamate. 2 L-Glutamate + NADP+ <=> L-Glutamine + 2-Oxoglutarate + NADPH + H+ (R00114, EC 1.4.1.13). Catalysed by glutamate synthase (NADPH) small chain: FOKN1_0079.
* Glycine <=> L-Serine. 5,10-Methylenetetrahydrofolate + Glycine + H2O <=> Tetrahydrofolate + L-Serine (R00945, EC 2.1.2.1). Catalysed by glycine hydroxymethyltransferase: FOKN1_1181.
* L-Serine => Pyruvate. L-Serine <=> Pyruvate + Ammonia (R00220, EC 4.3.1.19). Catalysed by threonine dehydratase: FOKN1_2919.
* (S)-1-Pyrroline-5-carboxylate => L-Proline. L-Proline + NAD+ <=> (S)-1-Pyrroline-5-carboxylate + NADH + H+ (R01248, EC 1.5.1.2). Catalysed by pyrroline-5-carboxylate reductase: FOKN1_3021.
* O-Acetyl-L-serine => S-Sulfo-L-cysteine. O-Acetyl-L-serine + Thiosulfate <=> S-Sulfo-L-cysteine + Acetate (R03132, EC 2.5.1.144). Catalysed by S-sulfo-L-cysteine synthase (O-acetyl-L-serine-dependent): FOKN1_1077.
* L-Histidinol => L-Histidine. L-Histidinol + 2 NAD+ + H2O <=> L-Histidine + 2 NADH + 2 H+ (R01158, EC 1.1.1.23). Catalysed by histidinol dehydrogenase: FOKN1_1039.
* L-Leucine <=> 4-Methyl-2-oxopentanoate. L-Leucine + 2-Oxoglutarate <=> 4-Methyl-2-oxopentanoate + L-Glutamate (R01090, EC 2.6.1.42). Catalysed by branched-chain amino acid aminotransferase: FOKN1_0607.

Name of this pathway: Biosynthesis of amino acids - Thiohalobacter thiocyanaticus
KEGG pathway ttc01230
Class: Pathway map

[Modules complete in this genome]
* Valine/isoleucine biosynthesis, pyruvate => valine / 2-oxobutanoate => isoleucine (M00019)
* Shikimate pathway, phosphoenolpyruvate + erythrose-4P => chorismate (M00022)
* Tryptophan biosynthesis, chorismate => tryptophan (M00023)
* Histidine biosynthesis, PRPP => histidine (M00026)
* Ornithine biosynthesis, glutamate => ornithine (M00028)
* Citrate cycle, first carbon oxidation, oxaloacetate => 2-oxoglutarate (M00010)
* Glycolysis, core module involving three-carbon compounds (M00002)
* PRPP biosynthesis, ribose-5P => PRPP (M00005)
* Proline biosynthesis, glutamate => proline (M00015)
* Lysine biosynthesis, succinyl-DAP pathway, aspartate => lysine (M00016)
* Isoleucine biosynthesis, threonine => 2-oxobutanoate => isoleucine (M00570)
* Leucine biosynthesis, 2-oxoisovalerate => 2-oxoisocaproate (M00432)
* Arginine biosynthesis, ornithine => arginine (M00844)
